Miscellaneous in Escherichia coli IAI39
Subsystem of AGORA2 Escherichia coli IAI39, a genome-scale metabolic model of Escherichia coli IAI39, version 2.01. It holds 12 reactions and 21 genes.

reaction | equation | compartment | EC | gene rule | PMID
AMDH: Amide hydrolase | Amide + Water <=> R total + Ammonium | cytosol | - | ECIAI39_3032 or YP_002408962.1 | -
CSDPGS: cyclic 2,3-diphosphoglycerate synthase | 2,3-bisphosphonato-D-glycerate(5-) + ATP + proton <=> ADP + Cyclic 2,3-bisphospho-D-glycerate + hydrogenphosphate | cytosol | - | YP_002408866.1 or ECIAI39_2935 | -
GLYALDPP: D-Glyceraldehyde 3-phosphate phosphatase | L-arginine + Glyceraldehyde 3-phosphate <=> proton + L-N2-(2-Carboxyethyl)arginine + hydrogenphosphate | cytosol | - | YP_002409587.1 or ECIAI39_3684 | -
H2CO3D: Carboxylic Acid Dissociation | Carbon dioxide + Water <=> proton + Bicarbonate | cytosol | 4.2.1.1 | ECIAI39_0126 or YP_002406381.1 or YP_002406175.1 or ECIAI39_0339 | -
HMR_9522: Aminoacyl-tRNA Aminoacylhydrolase | N-Substituted-Aminoacyl-tRNA + Water => N-Substituted-Amino-Acid + tRNA | cytosol | 3.1.1.29 | ECIAI39_3188 | -
OHNADOR: alcohol:NAD+ oxidoreductase | 2-Hydroxymethylnaphthalene + Nicotinamide adenine dinucleotide <=> 2-Naphthaldehyde + proton + Nicotinamide adenine dinucleotide - reduced | cytosol | - | ECIAI39_1742 or YP_002407737.1 or ECIAI39_1575 or ECIAI39_4742 or ECIAI39_4107 | -
OHOR: alcohol:NAD+ oxidoreductase | 1-Hydroxymethylnaphthalene + Nicotinamide adenine dinucleotide <=> 1-Naphthaldehyde + proton + Nicotinamide adenine dinucleotide - reduced | cytosol | - | ECIAI39_1575 or ECIAI39_4742 or ECIAI39_4107 or YP_002407737.1 or ECIAI39_1742 | -
PDT: NAD+:peptide-diphthamide N-(ADP-D-ribosyl)transferase | Nicotinamide adenine dinucleotide + Peptide diphthamide <=> proton + Nicotinamide + Peptide N-(ADP-D-ribosyl)diphthamide | cytosol | - | ECIAI39_4914 or YP_002410759.1 | -
POHNADOR: primary_alcohol:NAD+ oxidoreductase | Primary alcohol + Nicotinamide adenine dinucleotide <=> Aldehyde + proton + Nicotinamide adenine dinucleotide - reduced | cytosol | - | ECIAI39_1742 or ECIAI39_1575 or ECIAI39_4742 or ECIAI39_4107 or YP_002407737.1 | -
PRDX: Peroxidase (Multiple Substrates) | Hydrogen peroxide + methanol => formaldehyde + 2 Water | cytosol | 1.11.1.21, 1.11.1.6, 1.11.1.7 | (ECIAI39_3046 or ECIAI39_1322) or ECIAI39_3046 | -
SOHOR: Secondary_alcohol:NAD+ oxidoreductase | Secondary alcohol + Nicotinamide adenine dinucleotide <=> proton + Ketone + Nicotinamide adenine dinucleotide - reduced | cytosol | - | ECIAI39_1742 or YP_002407737.1 or ECIAI39_4742 or ECIAI39_1575 or ECIAI39_4107 | -
TRNAGN1MT: S-Adenosyl-L-methionine:tRNA (guanine-N1-)-methyltransferase | tRNA-Guanine + S-Adenosyl-L-methionine <=> S-Adenosyl-L-homocysteine + 4 proton + tRNA containing N1-methylguanine | cytosol | - | YP_002408954.1 | -